One subsystem of S. cerevisiae genome-scale model (bheavner/yeast_models), a genome-scale metabolic model of Saccharomyces cerevisiae: 15 reactions and 15 genes.

1. Dolichol kinase, EC 2.7.1.108
   CTP + dolichol → CDP + dolichyl phosphate  (cytoplasm)
   Genes: SEC59 [YMR013C]

2. Dolichol-phosphate mannosyltransferase, EC 2.4.1.83
   dolichyl phosphate + GDP-mannose → dolichyl phosphate D-mannose + GDP  (cytoplasm)
   Genes: DPM1 [YPR183W]

3. Dolichyl-phosphate-mannose--protein mannosyltransferase 2, EC 2.4.1.109
   dolichyl phosphate D-mannose → dolichyl phosphate + mannan  (cytoplasm)
   Genes: PMT2 [YAL023C]

4. Dolichyl-phosphate-mannose--protein mannosyltransferase 5, EC 2.4.1.109
   dolichyl phosphate D-mannose → dolichyl phosphate + mannan  (cytoplasm)
   Genes: PMT5 [YDL093W]

5. Dolichyl-phosphate-mannose--protein mannosyltransferase 1, EC 2.4.1.109
   dolichyl phosphate D-mannose → dolichyl phosphate + mannan  (cytoplasm)
   Genes: PMT1 [YDL095W]

6. Dolichyl-phosphate-mannose--protein mannosyltransferase 6, EC 2.4.1.109
   dolichyl phosphate D-mannose → dolichyl phosphate + mannan  (cytoplasm)
   Genes: PMT6 [YGR199W]

7. Dolichyl-phosphate-mannose--protein mannosyltransferase 4, EC 2.4.1.109
   dolichyl phosphate D-mannose → dolichyl phosphate + mannan  (cytoplasm)
   Genes: PMT4 [YJR143C]

8. Dolichyl-phosphate-mannose--protein mannosyltransferase 3, EC 2.4.1.109
   dolichyl phosphate D-mannose → dolichyl phosphate + mannan  (cytoplasm)
   Genes: PMT3 [YOR321W]

9. Probable mannosyltransferase KTR4, EC 2.4.1.131
   beta-D-mannosyldiacetylchitobiosyldiphosphodolichol + 2 GDP-mannose → alpha-D-mannosyl-beta-D-mannosyl-diacetylchitobiosyldiphosphodolichol + 2 GDP  (cytoplasm)
   Genes: KTR4 [YBR199W]

10. Probable mannosyltransferase KTR3, EC 2.4.1.131
   beta-D-mannosyldiacetylchitobiosyldiphosphodolichol + 2 GDP-mannose → alpha-D-mannosyl-beta-D-mannosyl-diacetylchitobiosyldiphosphodolichol + 2 GDP  (cytoplasm)
   Genes: KTR3 [YBR205W]

11. Glycolipid 2-alpha-mannosyltransferase, EC 2.4.1.131
   beta-D-mannosyldiacetylchitobiosyldiphosphodolichol + 2 GDP-mannose → alpha-D-mannosyl-beta-D-mannosyl-diacetylchitobiosyldiphosphodolichol + 2 GDP  (cytoplasm)
   Genes: KRE2 [YDR483W]

12. Probable mannosyltransferase YUR1, EC 2.4.1.131
   beta-D-mannosyldiacetylchitobiosyldiphosphodolichol + 2 GDP-mannose → alpha-D-mannosyl-beta-D-mannosyl-diacetylchitobiosyldiphosphodolichol + 2 GDP  (cytoplasm)
   Genes: YUR1 [YJL139C]

13. Probable mannosyltransferase KTR2, EC 2.4.1.131
   beta-D-mannosyldiacetylchitobiosyldiphosphodolichol + 2 GDP-mannose → alpha-D-mannosyl-beta-D-mannosyl-diacetylchitobiosyldiphosphodolichol + 2 GDP  (cytoplasm)
   Genes: KTR2 [YKR061W]

14. Alpha-1,2 mannosyltransferase KTR1, EC 2.4.1.131
   beta-D-mannosyldiacetylchitobiosyldiphosphodolichol + 2 GDP-mannose → alpha-D-mannosyl-beta-D-mannosyl-diacetylchitobiosyldiphosphodolichol + 2 GDP  (cytoplasm)
   Genes: KTR1 [YOR099W]

15. Mannosyltransferase KTR6, EC 2.4.1.131
   beta-D-mannosyldiacetylchitobiosyldiphosphodolichol + 2 GDP-mannose → alpha-D-mannosyl-beta-D-mannosyl-diacetylchitobiosyldiphosphodolichol + 2 GDP  (cytoplasm)
   Genes: KTR6 [YPL053C]

Subsystem: Glycoprotein metabolism